One subsystem of modelPOA (euba/BacArena), a genome-scale metabolic model of Pseudomonas aeruginosa PAO1: 48 reactions and 108 genes.

1. Hexanoyl-CoA:acetyl-CoA C-acyltransferase
   Hexanoyl-CoA + Acetyl-CoA <-> 3-Oxooctanoyl-CoA + CoA
   Genes: PA2940 or foaB

2. XANt2
   H+[e] + Xanthine[e] <-> Xanthine + H+
   Genes: uraA or PA2938 or PA1507 or PA0352 or PA0166 or PA4719

3. ACt2r
   H+[e] + Acetate[e] <-> H+ + Acetate

4. succinate dehyrdogenase
   Ubiquinone-8 + FADH2 <-> FAD + Ubiquinol-8
   Genes: sdhD or sdhB or sdhC or sdhA

5. (S)-Hydroxyhexanoyl-CoA:NAD+ oxidoreductase
   (S)-Hydroxyhexanoyl-CoA + NAD+ <-> 3-Oxohexanoyl-CoA + NADH + H+
   Genes: faoA or PA5188 or cdhA or PA2554

6. 2-Deoxy-D-ribose 5-phosphate + ADP >=< Deoxyribose + ATP
   2-Deoxy-D-ribose 5-phosphate + H+ + ADP <-> Deoxyribose + ATP
   Genes: rbsK

7. L-Tyrosine:2-oxoglutarate aminotransferase
   L-Tyrosine + 2-Oxoglutarate <-> L-Glutamate + 3-(4-Hydroxyphenyl)pyruvate
   Genes: PA2531 or hisC2 or hisC1 or phhC or PA3139

8. 3-Aminopropanoate:2-oxoglutarate aminotransferase
   beta-Alanine + 2-Oxoglutarate <-> L-Glutamate + 3-Oxopropanoate
   Genes: PA0266

9. L-Isoleucine:2-oxoglutarate aminotransferase
   L-Isoleucine + 2-Oxoglutarate <-> L-Glutamate + (S)-3-Methyl-2-oxopentanoate
   Genes: ilvE

10. L-Glutamate:L-cysteine gamma-ligase (ADP-forming)
   L-Glutamate + L-Cysteine + ATP -> Orthophosphate + H+ + ADP + gamma-L-Glutamyl-L-cysteine
   Genes: gshA

11. L-Leucine:NAD+ oxidoreductase(deaminating)
   NAD+ + L-Leucine + H2O <-> H+ + NADH + 4-Methyl-2-oxopentanoate + NH4+
   Genes: ldh

12. NADPH:NAD+ oxidoreductase (B-specific)
   NADPH + NAD+ <-> NADP+ + NADH
   Genes: sth

13. N-Carbamoyl-beta-alanine amidohydrolase
   2 H+ + 3-Ureidopropionate + H2O -> CO2 + NH4+ + beta-Alanine
   Genes: PA0444

14. RNDR1
   Reduced thioredoxin + ADP -> H2O + Oxidized thioredoxin + dADP
   Genes: nrdA or nrdB

15. 3-Butyn-1-al + PQQH2 >=< 3-Butyn-1-ol + PQQ (R)
   PQQ + 3-Butyn-1-ol -> 3-Butyn-1-al + PQQH2
   Genes: exaA

16. Dihydroxy-acid dehydratase (2,3-dihydroxy-3-methylpentanoate)
   (R)-2,3-Dihydroxy-3-methylpentanoate -> H2O + (S)-3-Methyl-2-oxopentanoate
   Genes: ilvD

17. sn-Glycero-3-phosphocholine glycerophosphohydrolase
   H2O + sn-Glycero-3-phosphocholine -> sn-Glycerol 3-phosphate + Choline + H+
   Genes: PA2990

18. UDP-N-acetylmuramate:NADP+ oxidoreductase (R)
   H+ + UDP-N-acetyl-3-(1-carboxyvinyl)-D-glucosamine + NADPH -> NADP+ + UDP-N-acetylmuramate
   Genes: murB

19. L-Glutamate:NADP+ oxidoreductase (transaminating) (R)
   NADPH + H+ + L-Glutamine + 2-Oxoglutarate -> NADP+ + 2 L-Glutamate
   Genes: gltB or gltD

20. Ureidoglycolate amidohydrolase (decarboxylating)
   2 H+ + H2O + (-)-Ureidoglycolate -> Glyoxylate + CO2 + 2 NH4+
   Genes: PA1514

21. Chloroacetaldehyde:NAD+ oxidoreductase
   Chloroacetaldehyde + NAD+ + H2O -> H+ + NADH + Chloroacetic acid
   Genes: PA5312 or PA0219 or exaC or PA4022 or PA4073 or PA4189 or PA4899 or PA1027

22. Hydorogen-peroxide:hydrogen-peroxide oxidoreductase
   Methanol + H2O2 -> 2 H2O + Formaldehyde
   Genes: katE or katA or PA3450

23. Propanoyl-CoA + Orthophosphate >=< Propanoyl phosphate + CoA (R)
   Propanoyl phosphate + CoA -> Orthophosphate + Propanoyl-CoA
   Genes: pta

24. Propanoyl-CoA:carbon-dioxide ligase (ADP-forming)
   HCO3 + ATP + Propanoyl-CoA -> Orthophosphate + H+ + (S)-2-Methyl-3-oxopropanoyl-CoA + ADP
   Genes: (liuD or liuB) or (accD and accA)

25. D-malate transport in via proton symport
   H+[e] + (R)-Malate[e] -> H+ + (R)-Malate
   Genes: (PA0884 or PA5167) and (PA0885 or PA5168) and (PA0886 or PA5169)

26. S-adenosyl-L-methionine:precorrin-4 C11 methyltransferase
   S-Adenosyl-L-methionine + Precorrin 4 -> Precorrin 5 + H+ + S-Adenosyl-L-homocysteine
   Genes: cobM

27. UTP:N-acetyl-alpha-D-glucosamine-1-phosphate uridylyltransferase
   H+ + N-Acetyl-D-glucosamine 1-phosphate + UTP -> Pyrophosphate + UDP-N-acetyl-D-glucosamine
   Genes: glmU

28. RNDR3
   CDP + Reduced thioredoxin -> H2O + dCDP + Oxidized thioredoxin
   Genes: nrdA or nrdB

29. L-Glutamine:D-fructose-6-phosphate aminotransferase (hexoseisomerizing)
   D-Fructose 6-phosphate + L-Glutamine -> L-Glutamate + D-Glucosamine 6-phosphate
   Genes: glmS

30. SUCCt2 2
   2 H+[e] + Succinate[e] -> Succinate + 2 H+
   Genes: (PA0884 or PA5167) and (PA0885 or PA5168) and (PA0886 or PA5169)

31. RNDR4
   Reduced thioredoxin + UDP -> H2O + Oxidized thioredoxin + dUDP
   Genes: nrdB or nrdA

32. Pseudomonas aeruginosa common antigen assembly
   Pseudomonas Common O Polysaccharide[e] + Pseudomonas aeruginosa LPS - glycoform2[e] -> H2O + Pseudomonas aeruginosa LPS - common antigen[e]
   Genes: waaL

33. Inosine ribohydrolase
   H2O + Inosine -> Hypoxanthine + D-Ribose
   Genes: nuh

34. Sarcosine:oxygen oxidoreductase (demethylating)
   Sarcosine + Oxygen + H2O -> Formaldehyde + Glycine + H2O2
   Genes: soxB or soxG or soxD or soxA

35. uroporphyrinogen methyltransferase
   Uroporphyrinogen III + 2 S-Adenosyl-L-methionine -> H+ + Sirohydrochlorin + 2 S-Adenosyl-L-homocysteine
   Genes: cysG or PA5258 or cobA or PA0510

36. N-(5-Phospho-beta-D-ribosyl)anthranilate ketol-isomerase
   N-(5-Phospho-D-ribosyl)anthranilate -> 1-(2-Carboxyphenylamino)-1'-deoxy-D-ribulose 5'-phosphate
   Genes: trpF

37. Prephenate hydro-lyase (decarboxylating)
   H+ + Prephenate -> H2O + CO2 + Phenylpyruvate
   Genes: pheA

38. SULabc
   Sulfate[e] + ATP + H2O -> Orthophosphate + H+ + Sulfate + ADP
   Genes: cysA and (cysW or cysT) and (sbp or cysP)

39. 3-deoxy-D-manno-octulosonic acid transferase
   CMP-3-deoxy-D-manno-octulosonate + Pseudomonas aeruginosa Lipid A -> Pseudomonas aeruginosa KDO-lipidA + CMP + H+
   Genes: waaA

40. 3-deoxy-D-manno-octulosonic acid transferase
   CMP-3-deoxy-D-manno-octulosonate + Pseudomonas aeruginosa KDO-lipidA -> CMP + Pseudomonas aeruginosa KDO2-lipidA + H+
   Genes: waaA

41. 3alpha,7alpha-Dihydroxy-5beta-cholestan-26-al:NAD+ oxidoreductase
   3alpha,7alpha-Dihydroxy-5beta-cholestan-26-al + NAD+ + H2O -> H+ + NADH + 3alpha,7alpha-Dihydroxy-5beta-cholestanate
   Genes: PA5312 or PA0219 or exaC or PA4022 or PA4073 or PA4189 or PA4899 or PA1027

42. Prephenate:NAD+ oxidoreductase(decarboxylating)
   NAD+ + Prephenate -> NADH + CO2 + 3-(4-Hydroxyphenyl)pyruvate
   Genes: PA3164

43. SPMDabc
   Spermidine[e] + ATP + H2O -> Orthophosphate + H+ + ADP + Spermidine
   Genes: (PA0203 or spuD or spuE or PA0323 or PA0602 or PA0604 or potD) and (PA0204 or spuH or PA0324 or PA0606 or PA3253 or potC) and (PA0205 or spuG or PA0325 or PA0605 or potB) and (PA0206 or spuF or PA0326 or PA0603 or PA3254 or potA)

44. Pseudomonas aeruginosa LPS O5 antigen polymerisation
   30 Pseudomonas aeruginosa LPS - O5 antigen[e] -> 29 H+ + Pseudomonas aeruginosa LPS - O5 antigen polymer[e] + 29 Undecaprenyl diphosphate
   Genes: wzy

45. Pseudomonas aeruginosa O5 antigen assdembly
   Pseudomonas aeruginosa LPS - O5 antigen polymer[e] + Pseudomonas aeruginosa LPS - glycoform2[e] -> H+ + Pseudomonas aeruginosa O5 lipopolysaccharide[e] + Undecaprenyl diphosphate
   Genes: waaL

46. phosphatidate cytidylyltransferase reversible
   1,2-Diacyl-sn-glycerol 3-phosphate (PAO1) + 50 CTP + 50 H+ -> CDPdiacylglycerol (PAO1) + 50 Pyrophosphate
   Genes: cdsA

47. RNDR2
   Reduced thioredoxin + GDP -> H2O + Oxidized thioredoxin + dGDP
   Genes: nrdA or nrdB

48. Nicotinamide ribonucleotide phosphohydrolase
   H2O + Nicotinamide D-ribonucleotide -> N-Ribosylnicotinamide + Orthophosphate
   Genes: surE

Subsystem: Purine metabolism